Transport, Outer Membrane in an organism or community that the file does not name
Subsystem of bin.9.permissive (franciscozorrilla/metaGEM), a genome-scale metabolic model of an organism or community that the file does not name. It holds 9 reactions.
The model file names no subsystems; reactions are grouped by the subsystem or pathway that their identifiers have in BiGG, VMH, KEGG or MetaCyc, so a group may be only a fragment of its pathway.

1. 4-hydroxybenzaldehyde transport via diffusion (extracellular to periplasm)
   4-Hydroxybenzaldehyde [extracellular space] <-> 4-Hydroxybenzaldehyde [periplasm]

2. Benzaldehyde transport via diffusion (Extra-organism to periplasm)
   Benzaldehyde [periplasm] <-> Benzaldehyde [extracellular space]

3. Benzoate transport via diffusion (extracellular to periplasm)
   Benzoate [extracellular space] <-> Benzoate [periplasm]

4. Fatty acid (dodecanoate) transport via facilitated irreversible diffusion (extracellular to periplasm)
   Dodecanoate (n-C12:0) [extracellular space] -> Dodecanoate (n-C12:0) [periplasm]

5. Guanine transport via diffusion (extracellular to periplasm)
   Guanine [extracellular space] <-> Guanine [periplasm]

6. Octadecanoate transport via facilitated irreversible diffusion (extracellular to periplasm)
   Octadecanoate (n-C18:0) [extracellular space] -> Octadecanoate (n-C18:0) [periplasm]

7. Octadecenoate (n-C18:1) transport via facilitated irreversible diffusion (extracellular to periplasm)
   Octadecenoate (n-C18:1) [extracellular space] -> Octadecenoate (n-C18:1) [periplasm]

8. Protoheme transport irreversible out via diffusion (periplasm to extracellular)
   Protoheme [periplasm] -> Protoheme [extracellular space]

9. Tetradecanoate transport via facilitated irreversible diffusion (extracellular to periplasm)
   Tetradecanoate (n-C14:0) [extracellular space] -> Tetradecanoate (n-C14:0) [periplasm]